2702.96 (emmamglass/bacterialvaginosis_interactions): One carbon pool by folate
Organism: Gardnerella vaginalis
14 reactions and 10 genes.
The model file names no subsystems; reactions are grouped by the subsystem or pathway that their identifiers have in BiGG, VMH, KEGG or MetaCyc, so a group may be only a fragment of its pathway.
Identifiers like lpil:LIP_0154 are KEGG genes, often of other species, which seem to stand in for this genome's matching genes.

1. 5-Formyltetrahydrofolate Cyclo-Ligase (rxn32228_c), EC 6.3.3.2
   5-Formyltetrahydrofolate + ATP => ADP + Phosphate + 5-10-Methenyltetrahydrofolate  (cytosol)
   Genes: lpil:LIP_0154 or snv:SPNINV200_19060

2. N2-Formyl-N1-(5-phospho-D-ribosyl)glycinamide formyltransferase (rxn35343_c), EC 2.1.2.2
   2 H+ + Tetrahydrofolate + N-Formyl-GAR <=> 5-10-Methenyltetrahydrofolate + H2O + GAR  (cytosol)
   Genes: bbf:BBB_1281

3. Methenyltetrahydrofolate Cyclohydrolase (rxn35246_c), EC 3.5.4.9
   H+ + 10-Formyltetrahydrofolate <=> H2O + 5-10-Methenyltetrahydrofolate  (cytosol)
   Genes: blj:BLD_0746

4. Methylenetetrahydrofolate Dehydrogenase (Nadp+) (rxn32777_c), EC 1.5.1.5
   NADPH + 5-10-Methenyltetrahydrofolate <=> NADP + 5-10-Methylenetetrahydrofolate  (cytosol)
   Genes: blj:BLD_0746

5. 5-Methyltetrahydrofolate:Nad+ Oxidoreductase (rxn35346_c), EC 1.5.1.20
   NADH + H+ + 5-10-Methylenetetrahydrofolate <=> 5-Methyltetrahydrofolate + NAD  (cytosol)
   Genes: btp:D805_1096

6. 5,10-methylenetetrahydrofolate reductase (FADH)-(NADP) (rxn31870_c), EC 1.5.1.20
   NADPH + H+ + 5-10-Methylenetetrahydrofolate <=> NADP + 5-Methyltetrahydrofolate  (cytosol)
   Genes: btp:D805_1096

7. 10-Formyltetrahydrofolate:L-methionyl-tRNA N-formyltransferase (rxn30128_c), EC 2.1.2.9
   10-Formyltetrahydrofolate + L-Methionyl-tRNA <=> N-Formylmethionyl-tRNA + H+ + Tetrahydrofolate  (cytosol)
   Genes: pdo:PSDT_1295 or thep:DYI95_004580 or tmr:Tmar_0918

8. 5,6,7,8-Tetrahydrofolate:Nadp+ Oxidoreductase (rxn12649_c), EC 1.5.1.3
   Folate + 2 NADPH + 2 H+ <=> 2 NADP + Tetrahydrofolate  (cytosol)
   Genes: bbrj:B7017_1757

9. 5,6,7,8-tetrahydrofolate:NADP+ oxidoreductase (rxn30104_c), EC 1.5.1.3
   NADP + Tetrahydrofolate <=> NADPH + H+ + Dihydrofolate  (cytosol)
   Genes: bbrj:B7017_1757

10. Dihydrofolate:NAD+ oxidoreductase (rxn01601_c), EC 1.5.1.3
   NAD + Dihydrofolate <=> NADH + H+ + Folate  (cytosol)
   Genes: bbrj:B7017_1757

11. 5,6,7,8-Tetrahydrofolate:NAD+ oxidoreductase (rxn14120_c), EC 1.5.1.3
   2 NAD + Tetrahydrofolate <=> 2 NADH + 2 H+ + Folate  (cytosol)
   Genes: bbrj:B7017_1757

12. Dihydrofolate:NADP+ oxidoreductase (rxn01602_c), EC 1.5.1.3
   NADP + Dihydrofolate <=> NADPH + H+ + Folate  (cytosol)
   Genes: bbrj:B7017_1757

13. 5,6,7,8-Tetrahydrofolate:NAD+ oxidoreductase (rxn32434_c), EC 1.5.1.3
   NADH + H+ + Dihydrofolate <=> NAD + Tetrahydrofolate  (cytosol)
   Genes: bbrj:B7017_1757

14. Formate--Tetrahydrofolate Ligase (rxn31923_c), EC 6.3.4.3
   ATP + Formate + Tetrahydrofolate <=> ADP + Phosphate + 10-Formyltetrahydrofolate  (cytosol)
   Genes: pdo:PSDT_0129

Genes: pdo:PSDT_1295, thep:DYI95_004580, tmr:Tmar_0918, bbf:BBB_1281, btp:D805_1096, bbrj:B7017_1757, lpil:LIP_0154, snv:SPNINV200_19060, pdo:PSDT_0129, blj:BLD_0746